Peptide metabolism in [Bacteroides] pectinophilus ATCC 43243
Subsystem of Bacteroides pectinophilus ATCC 43243 (cgj-tang/MAMBO_MCMC_run), a genome-scale metabolic model of [Bacteroides] pectinophilus ATCC 43243. It holds 15 reactions and 4 genes.
The model file names no subsystems; reactions are grouped by the subsystem or pathway that their identifiers have in BiGG, VMH, KEGG or MetaCyc, so a group may be only a fragment of its pathway.

- L-alanyl-L-aspartate + H2O ⇌ L-alanine + L-aspartate(1-) in the cytosol. Hydrolysis of L-alanyl-L-aspartate (EC 3.4.11.23), encoded by 0000000.0.peg.2135 [g62] or 0000000.0.peg.2964 [g63] or 0000000.0.peg.804 [g64] or 0000000.0.peg.894 [g65].
- L-alanyl-L-glutamine + H2O ⇌ L-alanine + L-glutamine in the cytosol. Hydrolysis of L-alanyl-L-glutamine (EC 3.4.11.23), encoded by 0000000.0.peg.2135 [g62] or 0000000.0.peg.2964 [g63] or 0000000.0.peg.804 [g64] or 0000000.0.peg.894 [g65].
- L-alanyl-L-glutamate + H2O ⇌ L-alanine + L-glutamate(1-) in the cytosol. Hydrolysis of L-alanyl-L-glutamate (EC 3.4.11.23), encoded by 0000000.0.peg.2135 [g62] or 0000000.0.peg.2964 [g63] or 0000000.0.peg.804 [g64] or 0000000.0.peg.894 [g65].
- L-alanylglycine + H2O ⇌ L-alanine + Glycine in the cytosol. Hydrolysis of L-alanylglycine (EC 3.4.11.23), encoded by 0000000.0.peg.2135 [g62] or 0000000.0.peg.2964 [g63] or 0000000.0.peg.804 [g64] or 0000000.0.peg.894 [g65].
- L-alanyl-L-histidine + H2O ⇌ L-alanine + L-histidine in the cytosol. Hydrolysis of L-alanyl-L-histidine (EC 3.4.11.23), encoded by 0000000.0.peg.2135 [g62] or 0000000.0.peg.2964 [g63] or 0000000.0.peg.804 [g64] or 0000000.0.peg.894 [g65].
- L-alanyl-L-leucine + H2O ⇌ L-alanine + L-leucine in the cytosol. Hydrolysis of L-alanyl-L-leucine (EC 3.4.11.23), encoded by 0000000.0.peg.2135 [g62] or 0000000.0.peg.2964 [g63] or 0000000.0.peg.804 [g64] or 0000000.0.peg.894 [g65].
- L-alanyl-L-threonine + H2O ⇌ L-alanine + L-threonine in the cytosol. Hydrolysis of L-alanyl-L-threonine (EC 3.4.11.23), encoded by 0000000.0.peg.2135 [g62] or 0000000.0.peg.2964 [g63] or 0000000.0.peg.804 [g64] or 0000000.0.peg.894 [g65].
- H2O + L-methionyl-L-alanine ⇌ L-alanine + L-methionine in the cytosol. Hydrolysis of L-methionyl-L-alanine (EC 3.4.11.23), encoded by 0000000.0.peg.2135 [g62] or 0000000.0.peg.2964 [g63] or 0000000.0.peg.804 [g64] or 0000000.0.peg.894 [g65].
- Glycyl-L-methionine + H2O ⇌ Glycine + L-methionine in the cytosol. Hydrolysis of Glycyl-L-methionine (EC 3.4.11.23), encoded by 0000000.0.peg.2135 [g62] or 0000000.0.peg.2964 [g63] or 0000000.0.peg.804 [g64] or 0000000.0.peg.894 [g65].
- Glycyl-L-asparagine + H2O ⇌ L-asparagine + Glycine in the cytosol. Hydrolysis of Glycyl-L-asparagine (EC 3.4.11.23), encoded by 0000000.0.peg.2135 [g62] or 0000000.0.peg.2964 [g63] or 0000000.0.peg.804 [g64] or 0000000.0.peg.894 [g65].
- Glycyl-L-aspartate + H2O ⇌ L-aspartate(1-) + Glycine in the cytosol. Hydrolysis of Glycyl-L-aspartate (EC 3.4.11.23), encoded by 0000000.0.peg.2135 [g62] or 0000000.0.peg.2964 [g63] or 0000000.0.peg.804 [g64] or 0000000.0.peg.894 [g65].
- Glycyl-L-glutamine + H2O ⇌ L-glutamine + Glycine in the cytosol. Hydrolysis of Glycyl-L-glutamine (EC 3.4.11.23), encoded by 0000000.0.peg.2135 [g62] or 0000000.0.peg.2964 [g63] or 0000000.0.peg.804 [g64] or 0000000.0.peg.894 [g65].
- Glycyl-L-glutamate + H2O ⇌ L-glutamate(1-) + Glycine in the cytosol. Hydrolysis of Glycyl-L-glutamate (EC 3.4.11.23), encoded by 0000000.0.peg.2135 [g62] or 0000000.0.peg.2964 [g63] or 0000000.0.peg.804 [g64] or 0000000.0.peg.894 [g65].
- Glycyl-L-tyrosine + H2O ⇌ Glycine + L-tyrosine in the cytosol. Hydrolysis of Glycyl-L-tyrosine (EC 3.4.11.23), encoded by 0000000.0.peg.2135 [g62] or 0000000.0.peg.2964 [g63] or 0000000.0.peg.804 [g64] or 0000000.0.peg.894 [g65].
- Gly-Cys + H2O → L-cysteine + Glycine in the cytosol. Gly-Cys aminopeptidase, encoded by 0000000.0.peg.2135 [g62] or 0000000.0.peg.2964 [g63] or 0000000.0.peg.804 [g64] or 0000000.0.peg.894 [g65].

Genes: 0000000.0.peg.2135, 0000000.0.peg.2964, 0000000.0.peg.804, 0000000.0.peg.894